Butanoate metabolism in Homo sapiens
Subsystem of RECON1 (escher/escher.github.io), a genome-scale metabolic model of Homo sapiens. It holds 3 reactions and 9 genes.
The model file names no subsystems; reactions are grouped by the subsystem or pathway that their identifiers have in BiGG, VMH, KEGG or MetaCyc, so a group may be only a fragment of its pathway.

- FAD + Butanoyl-CoA → FADH2 + Crotonoyl-CoA in the mitochondrion. acyl-CoA dehydrogenase (butanoyl-CoA), mitochondrial (EC 1.3.3.6, 1.3.8.1, 1.3.8.7), encoded by ACAD8 or ACADM or ACADSB or ACAD9 or ACAD10 or ACAD11 or ACADS.
- Crotonoyl-CoA + H2O ⇌ (R)-3-Hydroxybutanoyl-CoA in the mitochondrion. 3-hydroxybutyryl-CoA dehydratase, mitochondrial (EC 4.2.1.55), encoded by ECHDC2.
- NAD+ + (R)-3-Hydroxybutanoate ⇌ H+ + Acetoacetate + NADH in the mitochondrion. (R)-3-Hydroxybutanoate:NAD+ oxidoreductase (EC 1.1.1.30), encoded by BDH1 or BDH1 or BDH1.